# Metabolic pathways - Sciurus carolinensis (gray squirrel) (part 2 of 14)
KEGG pathway ncar01100
Organism: Sciurus carolinensis (gray squirrel) (Eukaryotes > Animals > Mammals > Rodents)
Derived from the reference map by orthology, which does not show that the pathway is active here.

N-glycan precursor biosynthesis (module M00055, complete in this genome)
(10) (GlcNAc)2 (Man)7 (PP-Dol)1 <=> (GlcNAc)2 (Man)8 (PP-Dol)1. Dolichyl phosphate D-mannose + G10596 <=> Dolichyl phosphate + G10597 (R06260, EC 2.4.1.260). Catalysed by alpha-1,6-mannosyltransferase: Alg12 (124982111).
(11) (GlcNAc)2 (Man)8 (PP-Dol)1 <=> (GlcNAc)2 (Man)9 (PP-Dol)1. Dolichyl phosphate D-mannose + G10597 <=> Dolichyl phosphate + G00007 (R06261, EC 2.4.1.261). Catalysed by alpha-1,2-mannosyltransferase: Alg9.
(12) From the substrate of step 1: Dolichyl phosphate <=> Dolichyl beta-D-glucosyl phosphate. UDP-glucose + Dolichyl phosphate <=> UDP + Dolichyl beta-D-glucosyl phosphate (R01005, EC 2.4.1.117). Catalysed by dolichyl-phosphate beta-glucosyltransferase: Alg5 (124984546).
(13) Dolichyl beta-D-glucosyl phosphate + (GlcNAc)2 (Man)9 (PP-Dol)1 <=> (Glc)1 (GlcNAc)2 (Man)9 (PP-Dol)1. Dolichyl D-glucosyl phosphate + G00007 <=> Dolichyl phosphate + G10598 (R06262, EC 2.4.1.267). Catalysed by alpha-1,3-glucosyltransferase: Alg6 (124995247).
(14) (Glc)1 (GlcNAc)2 (Man)9 (PP-Dol)1 <=> (Glc)2 (GlcNAc)2 (Man)9 (PP-Dol)1. Dolichyl D-glucosyl phosphate + G10598 <=> Dolichyl phosphate + G10599 (R06263, EC 2.4.1.265). Catalysed by alpha-1,3-glucosyltransferase: Alg8 (124959820).
(15) (Glc)2 (GlcNAc)2 (Man)9 (PP-Dol)1 <=> (Glc)3 (GlcNAc)2 (Man)9 (PP-Dol)1. Dolichyl D-glucosyl phosphate + G10599 <=> Dolichyl phosphate + G00008 (R06264, EC 2.4.1.256). Catalysed by alpha-1,2-glucosyltransferase: 124983720.

Citrate cycle (TCA cycle, Krebs cycle) (module M00009, complete in this genome)
(1) Acetyl-CoA + Oxaloacetate <=> Citrate. Citrate + CoA <=> Acetyl-CoA + H2O + Oxaloacetate (R00351, EC 2.3.3.1). Catalysed by citrate synthase: 124962185, Cs (124982628).
(2) Citrate <=> Isocitrate. Citrate <=> cis-Aconitate + H2O (R01325, EC 4.2.1.3). Catalysed by aconitate hydratase: Aco1 (124964895), Aco2 (124982094). Then: Isocitrate <=> cis-Aconitate + H2O (R01900, EC 4.2.1.3). Catalysed by aconitate hydratase: Aco1, Aco2. Alternatively: Citrate <=> Isocitrate (R01324, EC 4.2.1.3). Catalysed by aconitate hydratase: Aco1, Aco2.
(3) Isocitrate <=> 2-Oxoglutarate. Isocitrate + NADP+ <=> Oxalosuccinate + NADPH + H+ (R01899, EC 1.1.1.42). Catalysed by isocitrate dehydrogenase: Idh2 (124978198), Idh1 (124980554). Then: Oxalosuccinate <=> 2-Oxoglutarate + CO2 (R00268, EC 1.1.1.42). Catalysed by isocitrate dehydrogenase: Idh2, Idh1. Alternatively: Isocitrate + NADP+ <=> 2-Oxoglutarate + CO2 + NADPH + H+ (R00267, EC 1.1.1.42). Catalysed by isocitrate dehydrogenase: Idh2, Idh1. Alternatively: Isocitrate + NAD+ <=> 2-Oxoglutarate + CO2 + NADH + H+ (R00709, EC 1.1.1.41). Catalysed by isocitrate dehydrogenase (NAD+): 124958346, Idh3g (124972039), Idh3a (124977558), Idh3b (124977700), 124989044.
(4) 2-Oxoglutarate + Enzyme N6-(lipoyl)lysine => [Dihydrolipoyllysine-residue succinyltransferase] S-succinyldihydrolipoyllysine. 2-Oxoglutarate + Thiamin diphosphate <=> 3-Carboxy-1-hydroxypropyl-ThPP + CO2 (R00621, EC 1.2.4.2). Catalysed by 2-oxoglutarate dehydrogenase E1 component: Ogdhl (124985504), Ogdh (124991027). Then: 3-Carboxy-1-hydroxypropyl-ThPP + Enzyme N6-(lipoyl)lysine <=> [Dihydrolipoyllysine-residue succinyltransferase] S-succinyldihydrolipoyllysine + Thiamin diphosphate (R03316, EC 1.2.4.2). Catalysed by 2-oxoglutarate dehydrogenase E1 component: Ogdhl, Ogdh. Alternatively: 2-Oxoglutarate + Enzyme N6-(lipoyl)lysine <=> [Dihydrolipoyllysine-residue succinyltransferase] S-succinyldihydrolipoyllysine + CO2 (R01700, EC 1.2.4.2). Catalysed by 2-oxoglutarate dehydrogenase E1 component: Ogdhl, Ogdh.
(5) [Dihydrolipoyllysine-residue succinyltransferase] S-succinyldihydrolipoyllysine => Succinyl-CoA + Enzyme N6-(dihydrolipoyl)lysine. Succinyl-CoA + Enzyme N6-(dihydrolipoyl)lysine <=> CoA + [Dihydrolipoyllysine-residue succinyltransferase] S-succinyldihydrolipoyllysine (R02570, EC 2.3.1.61). Catalysed by 2-oxoglutarate dehydrogenase E2 component (dihydrolipoamide succinyltransferase): Dlst (124972530).
(6) Enzyme N6-(dihydrolipoyl)lysine <=> Enzyme N6-(lipoyl)lysine. Enzyme N6-(dihydrolipoyl)lysine + NAD+ <=> Enzyme N6-(lipoyl)lysine + NADH + H+ (R07618, EC 1.8.1.4). Catalysed by dihydrolipoyl dehydrogenase: Dld (124990134).
(7) Succinyl-CoA <=> Succinate. GTP + Succinate + CoA <=> GDP + Orthophosphate + Succinyl-CoA (R00432, EC 6.2.1.4). Catalysed by succinyl-CoA synthetase alpha subunit: Suclg1 (124963533); succinyl-CoA synthetase beta subunit: Suclg2 (124971243), Sucla2 (124985853). Alternatively: ITP + Succinate + CoA <=> IDP + Orthophosphate + Succinyl-CoA (R00727, EC 6.2.1.4). Catalysed by succinyl-CoA synthetase alpha subunit: Suclg1; succinyl-CoA synthetase beta subunit: Suclg2, Sucla2.
(8) Succinate <=> Fumarate. Quinone + Succinate <=> Hydroquinone + Fumarate (R02164, EC 1.3.5.1). Catalysed by succinate dehydrogenase (ubiquinone) flavoprotein subunit: Sdha (124986669); succinate dehydrogenase (ubiquinone) iron-sulfur subunit: Sdhb (124994572); succinate dehydrogenase (ubiquinone) cytochrome b560 subunit: Sdhc (124961406); succinate dehydrogenase (ubiquinone) membrane anchor subunit: Sdhd (124958779).
(9) Fumarate <=> (S)-Malate. (S)-Malate <=> Fumarate + H2O (R01082, EC 4.2.1.2). Catalysed by fumarate hydratase, class II: Fh (124961692).
(10) (S)-Malate <=> Oxaloacetate. (S)-Malate + NAD+ <=> Oxaloacetate + NADH + H+ (R00342, EC 1.1.1.37). Catalysed by malate dehydrogenase: Mdh1 (124962932); malate dehydrogenase: Mdh2 (124970814).

Pentose phosphate pathway (Pentose phosphate cycle) (module M00004, complete in this genome)
(1) beta-D-Glucose 6-phosphate <=> D-Glucono-1,5-lactone 6-phosphate. beta-D-Glucose 6-phosphate + NADP+ <=> D-Glucono-1,5-lactone 6-phosphate + NADPH + H+ (R02736, EC 1.1.1.363, 1.1.1.49). Catalysed by glucose-6-phosphate 1-dehydrogenase: G6pd (124971777); hexose-6-phosphate dehydrogenase: H6pd (124985143). Alternatively: beta-D-Glucose 6-phosphate + NAD+ <=> D-Glucono-1,5-lactone 6-phosphate + NADH + H+ (R10907, EC 1.1.1.363). Catalysed by glucose-6-phosphate 1-dehydrogenase: G6pd.
(2) D-Glucono-1,5-lactone 6-phosphate <=> 6-Phospho-D-gluconate. D-Glucono-1,5-lactone 6-phosphate + H2O <=> 6-Phospho-D-gluconate (R02035, EC 3.1.1.31). Catalysed by 6-phosphogluconolactonase: Pgls (124967824); hexose-6-phosphate dehydrogenase: H6pd.
(3) 6-Phospho-D-gluconate <=> D-Ribulose 5-phosphate. 6-Phospho-D-gluconate + NADP+ <=> D-Ribulose 5-phosphate + CO2 + NADPH + H+ (R01528, EC 1.1.1.44). Catalysed by 6-phosphogluconate dehydrogenase: Pgd (124978008). Alternatively: 6-Phospho-D-gluconate + NAD+ <=> D-Ribulose 5-phosphate + CO2 + NADH + H+ (R10221, EC 1.1.1.343). Catalysed by 6-phosphogluconate dehydrogenase: Pgd.
(4) D-Ribulose 5-phosphate <=> D-Xylulose 5-phosphate (R01529, EC 5.1.3.1). Catalysed by ribulose-phosphate 3-epimerase: Rpe (124979612).
(5) From the product of step 3: D-Ribulose 5-phosphate <=> D-Ribose 5-phosphate. D-Ribose 5-phosphate <=> D-Ribulose 5-phosphate (R01056, EC 5.3.1.6). Catalysed by ribose 5-phosphate isomerase A: Rpia (124963713).
(6) D-Ribose 5-phosphate + D-Xylulose 5-phosphate <=> Sedoheptulose 7-phosphate + D-Glyceraldehyde 3-phosphate. Sedoheptulose 7-phosphate + D-Glyceraldehyde 3-phosphate <=> D-Ribose 5-phosphate + D-Xylulose 5-phosphate (R01641, EC 2.2.1.1). Catalysed by transketolase: Tkt (124969237), Tktl1 (124972012), Tktl2 (124983801).
(7) Sedoheptulose 7-phosphate + D-Glyceraldehyde 3-phosphate <=> D-Erythrose 4-phosphate + D-Fructose 6-phosphate (R08575, EC 2.2.1.2). Catalysed by transaldolase: 124958387, 124961843.
(8) D-Erythrose 4-phosphate + D-Xylulose 5-phosphate <=> D-Fructose 6-phosphate + D-Glyceraldehyde 3-phosphate. D-Fructose 6-phosphate + D-Glyceraldehyde 3-phosphate <=> D-Erythrose 4-phosphate + D-Xylulose 5-phosphate (R01067, EC 2.2.1.1). Catalysed by transketolase: Tkt, Tktl1, Tktl2.
(9) D-Fructose 6-phosphate <=> alpha-D-Glucose 6-phosphate. alpha-D-Glucose 6-phosphate <=> D-Fructose 6-phosphate (R13199, EC 5.3.1.9). Catalysed by glucose-6-phosphate isomerase: Gpi (124966067), 124994428.
(10) alpha-D-Glucose 6-phosphate <=> beta-D-Glucose 6-phosphate (R02739, EC 5.3.1.9). Catalysed by glucose-6-phosphate isomerase: Gpi, 124994428.

Glycolysis (Embden-Meyerhof pathway), glucose => pyruvate (module M00001, complete in this genome)
(1) alpha-D-Glucose <=> alpha-D-Glucose 6-phosphate. ATP + alpha-D-Glucose <=> ADP + alpha-D-Glucose 6-phosphate (R01786, EC 2.7.1.1, 2.7.1.2). Catalysed by hexokinase: Hk2 (124963144), Hk1 (124984677), Hkdc1 (124984933), Hk3 (124986673); glucokinase: Gck (124990937). Alternatively: alpha-D-Glucose + ADP <=> alpha-D-Glucose 6-phosphate + AMP (R09085, EC 2.7.1.147). Catalysed by ADP-dependent glucokinase: Adpgk (124977127).
(2) alpha-D-Glucose 6-phosphate <=> D-Fructose 6-phosphate. Reaction R13199 (Gpi, 124994428), as in step 9 of module M00004.
(3) D-Fructose 6-phosphate <=> D-Fructose 1,6-bisphosphate. ATP + D-Fructose 6-phosphate <=> ADP + D-Fructose 1,6-bisphosphate (R00756, EC 2.7.1.11). Catalysed by 6-phosphofructokinase 1: Pfkp (124961595), 124981973, Pfkl (124992452).
(4) D-Fructose 1,6-bisphosphate <=> Glycerone phosphate + D-Glyceraldehyde 3-phosphate (R01068, EC 4.1.2.13). Catalysed by fructose-bisphosphate aldolase, class I: Aldob (124964733), Aldoa (124969851), Aldoc (124980107).
(5) Glycerone phosphate <=> D-Glyceraldehyde 3-phosphate. D-Glyceraldehyde 3-phosphate <=> Glycerone phosphate (R01015, EC 5.3.1.1). Catalysed by triosephosphate isomerase (TIM): 124963073, Tpi1 (124983399).
(6) D-Glyceraldehyde 3-phosphate <=> 3-Phospho-D-glyceroyl phosphate. D-Glyceraldehyde 3-phosphate + Orthophosphate + NAD+ <=> 3-Phospho-D-glyceroyl phosphate + NADH + H+ (R01061, EC 1.2.1.12). Catalysed by glyceraldehyde 3-phosphate dehydrogenase (phosphorylating): 124965293, 124968263, Gapdh (124983457), 124987466; glyceraldehyde-3-phosphate dehydrogenase (phosphorylating), spermatogenic: Gapdhs (124966436).
(7) 3-Phospho-D-glyceroyl phosphate <=> 3-Phospho-D-glycerate. ATP + 3-Phospho-D-glycerate <=> ADP + 3-Phospho-D-glyceroyl phosphate (R01512, EC 2.7.2.3). Catalysed by phosphoglycerate kinase: Pgk1 (124972102), 124988835, 124988836, 124989546.
(8) 3-Phospho-D-glycerate <=> 2-Phospho-D-glycerate. 2-Phospho-D-glycerate <=> 3-Phospho-D-glycerate (R01518, EC 5.4.2.11). Catalysed by 2,3-bisphosphoglycerate-dependent phosphoglycerate mutase: 124963588, 124977924, 124984861, Pgam1 (124984998), Pgam2 (124990348); bisphosphoglycerate/phosphoglycerate mutase: 124986309, Bpgm (124990814).
(9) 2-Phospho-D-glycerate <=> Phosphoenolpyruvate. 2-Phospho-D-glycerate <=> Phosphoenolpyruvate + H2O (R00658, EC 4.2.1.11). Catalysed by enolase 1/2/3: Eno3 (124980464), Eno2 (124984042), 124989792, Eno1 (124990458); enolase 4: Eno4 (124984633).
(10) Phosphoenolpyruvate <=> Pyruvate. ATP + Pyruvate <=> ADP + Phosphoenolpyruvate (R00200, EC 2.7.1.40). Catalysed by pyruvate kinase: Pkm (124976811), 124984818, 124985839; pyruvate kinase isozymes R/L: Pklr (124962400).

De novo purine biosynthesis, PRPP + glutamine => IMP (module M00048, complete in this genome)
(1) 5-Phospho-alpha-D-ribose 1-diphosphate + L-Glutamine <=> 5-Phosphoribosylamine. 5-Phosphoribosylamine + Diphosphate + L-Glutamate <=> L-Glutamine + 5-Phospho-alpha-D-ribose 1-diphosphate + H2O (R01072, EC 2.4.2.14). Catalysed by amidophosphoribosyltransferase: Ppat (124994668).
(2) 5-Phosphoribosylamine <=> 5'-Phosphoribosylglycinamide. ATP + 5-Phosphoribosylamine + Glycine <=> ADP + Orthophosphate + 5'-Phosphoribosylglycinamide (R04144, EC 6.3.4.13). Catalysed by phosphoribosylamine--glycine ligase / phosphoribosylglycinamide formyltransferase / phosphoribosylformylglycinamidine cyclo-ligase: Gart (124993425).
(3) 5'-Phosphoribosylglycinamide <=> 5'-Phosphoribosyl-N-formylglycinamide. 10-Formyltetrahydrofolate + 5'-Phosphoribosylglycinamide <=> Tetrahydrofolate + 5'-Phosphoribosyl-N-formylglycinamide (R04325, EC 2.1.2.2). Catalysed by phosphoribosylamine--glycine ligase / phosphoribosylglycinamide formyltransferase / phosphoribosylformylglycinamidine cyclo-ligase: Gart.
(4) 5'-Phosphoribosyl-N-formylglycinamide <=> 2-(Formamido)-N1-(5'-phosphoribosyl)acetamidine. ATP + 5'-Phosphoribosyl-N-formylglycinamide + L-Glutamine + H2O <=> ADP + Orthophosphate + 2-(Formamido)-N1-(5'-phosphoribosyl)acetamidine + L-Glutamate (R04463, EC 6.3.5.3). Catalysed by phosphoribosylformylglycinamidine synthase: Pfas (124980816).
(5) 2-(Formamido)-N1-(5'-phosphoribosyl)acetamidine <=> Aminoimidazole ribotide. ATP + 2-(Formamido)-N1-(5'-phosphoribosyl)acetamidine <=> ADP + Orthophosphate + Aminoimidazole ribotide (R04208, EC 6.3.3.1). Catalysed by phosphoribosylamine--glycine ligase / phosphoribosylglycinamide formyltransferase / phosphoribosylformylglycinamidine cyclo-ligase: Gart.
(6) Aminoimidazole ribotide <=> 5-Carboxyamino-1-(5-phospho-D-ribosyl)imidazole. Reaction R07404. No gene is listed for this step.
(7) 5-Carboxyamino-1-(5-phospho-D-ribosyl)imidazole <=> 1-(5-Phospho-D-ribosyl)-5-amino-4-imidazolecarboxylate. Reaction R07405. No gene is listed for this step.
- Alternative to steps 6-7: Aminoimidazole ribotide <=> 1-(5-Phospho-D-ribosyl)-5-amino-4-imidazolecarboxylate. 1-(5-Phospho-D-ribosyl)-5-amino-4-imidazolecarboxylate <=> Aminoimidazole ribotide + CO2 (R04209, EC 4.1.1.21). Catalysed by phosphoribosylaminoimidazole carboxylase / phosphoribosylaminoimidazole-succinocarboxamide synthase: 124985584, Paics (124994669).
(8) 1-(5-Phospho-D-ribosyl)-5-amino-4-imidazolecarboxylate <=> 1-(5'-Phosphoribosyl)-5-amino-4-(N-succinocarboxamide)-imidazole. ATP + 1-(5-Phospho-D-ribosyl)-5-amino-4-imidazolecarboxylate + L-Aspartate <=> ADP + Orthophosphate + 1-(5'-Phosphoribosyl)-5-amino-4-(N-succinocarboxamide)-imidazole (R04591, EC 6.3.2.6). Catalysed by phosphoribosylaminoimidazole carboxylase / phosphoribosylaminoimidazole-succinocarboxamide synthase: 124985584, Paics.
(9) 1-(5'-Phosphoribosyl)-5-amino-4-(N-succinocarboxamide)-imidazole <=> 1-(5'-Phosphoribosyl)-5-amino-4-imidazolecarboxamide. 1-(5'-Phosphoribosyl)-5-amino-4-(N-succinocarboxamide)-imidazole <=> Fumarate + 1-(5'-Phosphoribosyl)-5-amino-4-imidazolecarboxamide (R04559, EC 4.3.2.2). Catalysed by adenylosuccinate lyase: Adsl (124983394).
(10) 1-(5'-Phosphoribosyl)-5-amino-4-imidazolecarboxamide <=> 1-(5'-Phosphoribosyl)-5-formamido-4-imidazolecarboxamide. 10-Formyltetrahydrofolate + 1-(5'-Phosphoribosyl)-5-amino-4-imidazolecarboxamide <=> Tetrahydrofolate + 1-(5'-Phosphoribosyl)-5-formamido-4-imidazolecarboxamide (R04560, EC 2.1.2.3). Catalysed by phosphoribosylaminoimidazolecarboxamide formyltransferase / IMP cyclohydrolase: Atic (124981017).
(11) 1-(5'-Phosphoribosyl)-5-formamido-4-imidazolecarboxamide <=> IMP. IMP + H2O <=> 1-(5'-Phosphoribosyl)-5-formamido-4-imidazolecarboxamide (R01127, EC 3.5.4.10). Catalysed by phosphoribosylaminoimidazolecarboxamide formyltransferase / IMP cyclohydrolase: Atic.

Lysine degradation, lysine => saccharopine => acetoacetyl-CoA (module M00032, complete in this genome)
(1) L-Lysine <=> N6-(L-1,3-Dicarboxypropyl)-L-lysine. N6-(L-1,3-Dicarboxypropyl)-L-lysine + NADP+ + H2O <=> L-Lysine + 2-Oxoglutarate + NADPH + H+ (R00716, EC 1.5.1.8). Catalysed by alpha-aminoadipic semialdehyde synthase: Aass (124990904).
(2) N6-(L-1,3-Dicarboxypropyl)-L-lysine <=> L-2-Aminoadipate 6-semialdehyde. N6-(L-1,3-Dicarboxypropyl)-L-lysine + NAD+ + H2O <=> L-Glutamate + L-2-Aminoadipate 6-semialdehyde + NADH + H+ (R02313, EC 1.5.1.9). Catalysed by alpha-aminoadipic semialdehyde synthase: Aass.
(3) L-2-Aminoadipate 6-semialdehyde <=> L-2-Aminoadipate. L-2-Aminoadipate 6-semialdehyde + NAD+ + H2O <=> L-2-Aminoadipate + NADH + H+ (R03102, EC 1.2.1.31). Catalysed by aldehyde dehydrogenase family 7 member A1: Aldh7a1 (124986798). Alternatively: L-2-Aminoadipate 6-semialdehyde + NADP+ + H2O <=> L-2-Aminoadipate + NADPH + H+ (R03103, EC 1.2.1.31). Catalysed by aldehyde dehydrogenase family 7 member A1: Aldh7a1.
(4) L-2-Aminoadipate <=> 2-Oxoadipate. L-2-Aminoadipate + 2-Oxoglutarate <=> 2-Oxoadipate + L-Glutamate (R01939, EC 2.6.1.39). Catalysed by kynurenine/2-aminoadipate aminotransferase: Aadat (124983935).
(5) 2-Oxoadipate + Enzyme N6-(lipoyl)lysine => [Dihydrolipoyllysine-residue succinyltransferase] S-glutaryldihydrolipoyllysine. 2-Oxoadipate + Enzyme N6-(lipoyl)lysine <=> [Dihydrolipoyllysine-residue succinyltransferase] S-glutaryldihydrolipoyllysine + CO2 (R01940, EC 1.2.4.-). Catalysed by 2-oxoadipate dehydrogenase E1 component: Dhtkd1 (124962316). Alternatively: 2-Oxoadipate + Thiamin diphosphate <=> 4-Carboxy-1-hydroxybutyryl-ThPP + CO2 (R13166, EC 1.2.4.-). Catalysed by 2-oxoadipate dehydrogenase E1 component: Dhtkd1. Then: 4-Carboxy-1-hydroxybutyryl-ThPP + Enzyme N6-(lipoyl)lysine <=> [Dihydrolipoyllysine-residue succinyltransferase] S-glutaryldihydrolipoyllysine + Thiamin diphosphate (R13167, EC 1.2.4.-). Catalysed by 2-oxoadipate dehydrogenase E1 component: Dhtkd1.
(6) [Dihydrolipoyllysine-residue succinyltransferase] S-glutaryldihydrolipoyllysine => Glutaryl-CoA. Glutaryl-CoA + Enzyme N6-(dihydrolipoyl)lysine <=> CoA + [Dihydrolipoyllysine-residue succinyltransferase] S-glutaryldihydrolipoyllysine (R02571, EC 2.3.1.61). Catalysed by 2-oxoglutarate dehydrogenase E2 component (dihydrolipoamide succinyltransferase): Dlst.
- Alternative to steps 5-6: 2-Oxoadipate <=> Glutaryl-CoA. 2-Oxoadipate + CoA + NAD+ <=> Glutaryl-CoA + CO2 + NADH + H+ (R01933, EC 1.2.1.-). Catalysed by dihydrolipoyl dehydrogenase: Dld; 2-oxoglutarate dehydrogenase E2 component (dihydrolipoamide succinyltransferase): Dlst; 2-oxoadipate dehydrogenase E1 component: Dhtkd1.
(7) New starting compound: Enzyme N6-(dihydrolipoyl)lysine <=> Enzyme N6-(lipoyl)lysine. Reaction R07618 (Dld), as in step 6 of module M00009.
(8) From the product of step 6: Glutaryl-CoA <=> Crotonoyl-CoA. Glutaryl-CoA + Electron-transferring flavoprotein <=> Crotonoyl-CoA + Reduced electron-transferring flavoprotein + CO2 (R02488, EC 1.3.8.6). Catalysed by glutaryl-CoA dehydrogenase: Gcdh (124969169).
(9) Crotonoyl-CoA <=> (S)-3-Hydroxybutanoyl-CoA. Reaction R03026 (Echs1, Ehhadh, 124993621, Hadha), as in step 26 of module M00087.
(10) (S)-3-Hydroxybutanoyl-CoA <=> Acetoacetyl-CoA. Reaction R01975 (Hadh, Ehhadh, 124993621), as in step 27 of module M00087.

Methionine salvage pathway (module M00034, complete in this genome)
(1) L-Methionine <=> S-Adenosyl-L-methionine. Orthophosphate + Diphosphate + S-Adenosyl-L-methionine <=> ATP + L-Methionine + H2O (R00177, EC 2.5.1.6). Catalysed by S-adenosylmethionine synthetase: Mat2a (124963342), 124975584, Mat1a (124985061), Mat2b (124987653).
(2) S-Adenosyl-L-methionine <=> S-Adenosylmethioninamine. S-Adenosyl-L-methionine + H+ <=> S-Adenosylmethioninamine + CO2 (R00178, EC 4.1.1.50). Catalysed by S-adenosylmethionine decarboxylase: 124963142, Amd1 (124988829).
(3) S-Adenosylmethioninamine <=> 5'-Methylthioadenosine. S-Adenosylmethioninamine + Putrescine <=> 5'-Methylthioadenosine + Spermidine (R01920, EC 2.5.1.16). Catalysed by spermidine synthase: Srm (124991976).
(4) 5'-Methylthioadenosine <=> 5-Methylthio-D-ribose. Reaction R01401. No gene is listed for this step.
(5) 5-Methylthio-D-ribose <=> S-Methyl-5-thio-D-ribose 1-phosphate. Reaction R04143. No gene is listed for this step.
- Alternative to steps 4-5: 5'-Methylthioadenosine <=> S-Methyl-5-thio-D-ribose 1-phosphate. 5'-Methylthioadenosine + Orthophosphate <=> Adenine + S-Methyl-5-thio-D-ribose 1-phosphate (R01402, EC 2.4.2.28). Catalysed by 5'-methylthioadenosine phosphorylase: Mtap (124964707); purine-nucleoside/S-methyl-5'-thioadenosine phosphorylase / adenosine deaminase: Lacc1 (124985169).
(6) S-Methyl-5-thio-D-ribose 1-phosphate <=> S-Methyl-5-thio-D-ribulose 1-phosphate (R04420, EC 5.3.1.23). Catalysed by methylthioribose-1-phosphate isomerase: Mri1 (124968508).
(7) S-Methyl-5-thio-D-ribulose 1-phosphate <=> 2,3-Diketo-5-methylthiopentyl-1-phosphate. S-Methyl-5-thio-D-ribulose 1-phosphate <=> 2,3-Diketo-5-methylthiopentyl-1-phosphate + H2O (R07392, EC 4.2.1.109). Catalysed by methylthioribulose-1-phosphate dehydratase: Apip (124958087).
(8) 2,3-Diketo-5-methylthiopentyl-1-phosphate <=> 2-Hydroxy-3-keto-5-methylthiopentenyl-1-phosphate. Reaction R07393. No gene is listed for this step.
(9) 2-Hydroxy-3-keto-5-methylthiopentenyl-1-phosphate <=> 1,2-Dihydroxy-5-(methylthio)pent-1-en-3-one. Reaction R07394. No gene is listed for this step.
- Alternative to steps 8-9: 2,3-Diketo-5-methylthiopentyl-1-phosphate <=> 1,2-Dihydroxy-5-(methylthio)pent-1-en-3-one. 2,3-Diketo-5-methylthiopentyl-1-phosphate + H2O <=> 1,2-Dihydroxy-5-(methylthio)pent-1-en-3-one + Orthophosphate (R07395, EC 3.1.3.77). Catalysed by enolase-phosphatase E1: 124993309, Enoph1 (124994330).
(10) 1,2-Dihydroxy-5-(methylthio)pent-1-en-3-one <=> 4-Methylthio-2-oxobutanoic acid. 1,2-Dihydroxy-5-(methylthio)pent-1-en-3-one + Oxygen <=> 4-Methylthio-2-oxobutanoic acid + Formate (R07364, EC 1.13.11.54). Catalysed by 1,2-dihydroxy-3-keto-5-methylthiopentene dioxygenase: Adi1 (124963414).
(11) 4-Methylthio-2-oxobutanoic acid <=> L-Methionine. 4-Methylthio-2-oxobutanoic acid + L-Glutamate <=> L-Methionine + 2-Oxoglutarate (R07396, EC 2.6.1.5). Catalysed by tyrosine aminotransferase: Tat (124967568).

Leucine degradation, leucine => acetoacetate + acetyl-CoA (module M00036, complete in this genome)
(1) L-Leucine <=> 4-Methyl-2-oxopentanoate. L-Leucine + 2-Oxoglutarate <=> 4-Methyl-2-oxopentanoate + L-Glutamate (R01090, EC 2.6.1.42). Catalysed by branched-chain amino acid aminotransferase: Bcat2 (124967171), Bcat1 (124983599).
(2) 4-Methyl-2-oxopentanoate + Enzyme N6-(lipoyl)lysine => [Dihydrolipoyllysine-residue (2-methylpropanoyl)transferase] S-(3-methylbutanoyl)dihydrolipoyllysine. 4-Methyl-2-oxopentanoate + Thiamin diphosphate <=> 3-Methyl-1-hydroxybutyl-ThPP + CO2 (R07601, EC 1.2.4.4). Catalysed by 2-oxoisovalerate dehydrogenase E1 component subunit alpha: Bckdha (124967010); 2-oxoisovalerate dehydrogenase E1 component subunit beta: Bckdhb (124988571). Then: 3-Methyl-1-hydroxybutyl-ThPP + Enzyme N6-(lipoyl)lysine <=> [Dihydrolipoyllysine-residue (2-methylpropanoyl)transferase] S-(3-methylbutanoyl)dihydrolipoyllysine + Thiamin diphosphate (R07602, EC 1.2.4.4). Catalysed by 2-oxoisovalerate dehydrogenase E1 component subunit alpha: Bckdha; 2-oxoisovalerate dehydrogenase E1 component subunit beta: Bckdhb.
(3) [Dihydrolipoyllysine-residue (2-methylpropanoyl)transferase] S-(3-methylbutanoyl)dihydrolipoyllysine <=> 3-Methylbutanoyl-CoA + Enzyme N6-(dihydrolipoyl)lysine. 3-Methylbutanoyl-CoA + Enzyme N6-(dihydrolipoyl)lysine <=> CoA + [Dihydrolipoyllysine-residue (2-methylpropanoyl)transferase] S-(3-methylbutanoyl)dihydrolipoyllysine (R04097, EC 2.3.1.168). Catalysed by 2-oxoisovalerate dehydrogenase E2 component (dihydrolipoyl transacylase): Dbt (124982097).
(4) Enzyme N6-(dihydrolipoyl)lysine <=> Enzyme N6-(lipoyl)lysine. Reaction R07618 (Dld), as in step 6 of module M00009.
(5) From the product of step 3: 3-Methylbutanoyl-CoA <=> 3-Methylcrotonyl-CoA. 3-Methylbutanoyl-CoA + FAD <=> 3-Methylcrotonyl-CoA + FADH2 (R04095, EC 1.3.8.4, 1.3.8.7). Catalysed by acyl-CoA dehydrogenase: Acadm; isovaleryl-CoA dehydrogenase: Ivd (124977648).
(6) 3-Methylcrotonyl-CoA <=> 3-Methylglutaconyl-CoA. ATP + 3-Methylcrotonyl-CoA + HCO3- <=> ADP + Orthophosphate + 3-Methylglutaconyl-CoA (R04138, EC 6.4.1.4). Catalysed by 3-methylcrotonyl-CoA carboxylase alpha subunit: Mccc1 (124993141); 3-methylcrotonyl-CoA carboxylase beta subunit: Mccc2 (124987183).
(7) 3-Methylglutaconyl-CoA <=> (S)-3-Hydroxy-3-methylglutaryl-CoA. (S)-3-Hydroxy-3-methylglutaryl-CoA <=> 3-Methylglutaconyl-CoA + H2O (R02085, EC 4.2.1.18). Catalysed by methylglutaconyl-CoA hydratase: Auh (124965512), 124989221.
(8) (S)-3-Hydroxy-3-methylglutaryl-CoA <=> Acetoacetate. (S)-3-Hydroxy-3-methylglutaryl-CoA <=> Acetyl-CoA + Acetoacetate (R01360, EC 4.1.3.4). Catalysed by hydroxymethylglutaryl-CoA lyase: Hmgcl (124960719), Hmgcll1 (124988691).

GPI-anchor biosynthesis, core oligosaccharide (module M00065, complete in this genome)
(1) 1-Phosphatidyl-D-myo-inositol <=> (GlcNAc)1 (Ino-P)1. UDP-N-acetyl-D-glucosamine + 1-Phosphatidyl-D-myo-inositol <=> UDP + G00143 (R05916, EC 2.4.1.198). Catalysed by phosphatidylinositol N-acetylglucosaminyltransferase subunit A: Piga (124971996); phosphatidylinositol N-acetylglucosaminyltransferase subunit H: Pigh (124978065); phosphatidylinositol N-acetylglucosaminyltransferase subunit C: 124994195; phosphatidylinositol N-acetylglucosaminyltransferase subunit Q: Pigq (124970457); phosphatidylinositol N-acetylglucosaminyltransferase subunit P: 124963580; dolichol phosphate-mannose biosynthesis regulatory protein: 124988879; phosphatidylinositol N-acetylglucosaminyltransferase subunit Y: 124969112, 124994127, Pigy (124994937).
(2) (GlcNAc)1 (Ino-P)1 <=> (GlcN)1 (Ino-P)1. G00143 + H2O <=> G00144 + Acetate (R05917, EC 3.5.1.89). Catalysed by N-acetylglucosaminylphosphatidylinositol deacetylase: Pigl (124979066).
(3) (GlcN)1 (Ino-P)1 <=> (GlcN)1 (Ino(acyl)-P)1. G00144 + Palmitoyl-CoA <=> G00145 + CoA (R05918, EC 2.3.-.-). Catalysed by glucosaminylphosphatidylinositol acyltransferase: Pigw (124979028).
(4) (GlcN)1 (Ino(acyl)-P)1 <=> (GlcN)1 (Ino(acyl)-P)1 (Man)1. Dolichyl phosphate D-mannose + G00145 <=> Dolichyl phosphate + G00146 (R05919, EC 2.4.1.-). Catalysed by GPI mannosyltransferase 1 subunit M: Pigm (124988447); GPI mannosyltransferase 1 subunit X: Pigx (124993644).
(5) (GlcN)1 (Ino(acyl)-P)1 (Man)1 <=> (GlcN)1 (Ino(acyl)-P)1 (Man)2. G00146 + Dolichyl phosphate D-mannose <=> G13128 + Dolichyl phosphate (R12350, EC 2.4.1.-). Catalysed by GPI mannosyltransferase 2: Pigv (124964301).
(6) (GlcN)1 (Ino(acyl)-P)1 (Man)2 <=> (GlcN)1 (Ino(acyl)-P)1 (Man)2 (EtN)1 (P)1. G13128 + Phosphatidylethanolamine <=> G00148 + 1,2-Diacyl-sn-glycerol (R12351, EC 2.7.-.-). Catalysed by GPI ethanolamine phosphate transferase 1: Pign (124965454).
(7) (GlcN)1 (Ino(acyl)-P)1 (Man)2 (EtN)1 (P)1 <=> (GlcN)1 (Ino(acyl)-P)1 (Man)3 (EtN)1 (P)1. Dolichyl phosphate D-mannose + G00148 <=> Dolichyl phosphate + G00149 (R05922, EC 2.4.1.-). Catalysed by GPI mannosyltransferase 3: Pigb (124977593).
(8) (GlcN)1 (Ino(acyl)-P)1 (Man)3 (EtN)1 (P)1 <=> (GlcN)1 (Ino(acyl)-P)1 (Man)3 (EtN)2 (P)2. Phosphatidylethanolamine + G00149 <=> 1,2-Diacyl-sn-glycerol + G13044 (R08107, EC 2.7.-.-). Catalysed by GPI ethanolamine phosphate transferase 2/3 subunit F: Pigf (124963633); GPI ethanolamine phosphate transferase 3 subunit O: Pigo (124964900).
(9) (GlcN)1 (Ino(acyl)-P)1 (Man)3 (EtN)2 (P)2 <=> (GlcN)1 (Ino(acyl)-P)1 (Man)3 (EtN)3 (P)3. Phosphatidylethanolamine + G13044 <=> 1,2-Diacyl-sn-glycerol + G13152 (R12702, EC 2.7.-.-). Catalysed by GPI ethanolamine phosphate transferase 2/3 subunit F: Pigf; ethanolamine phosphate transferase 2 subunit G: Pigg (124994480).

Gluconeogenesis, oxaloacetate => fructose-6P (module M00003, complete in this genome)
(1) Oxaloacetate <=> Phosphoenolpyruvate. GTP + Oxaloacetate <=> GDP + Phosphoenolpyruvate + CO2 (R00431, EC 4.1.1.32). Catalysed by phosphoenolpyruvate carboxykinase (GTP): Pck1 (124970845), Pck2 (124978312). Alternatively: ITP + Oxaloacetate <=> IDP + Phosphoenolpyruvate + CO2 (R00726, EC 4.1.1.32). Catalysed by phosphoenolpyruvate carboxykinase (GTP): Pck1, Pck2.
(2) Phosphoenolpyruvate <=> 2-Phospho-D-glycerate. Reaction R00658 (Eno3, Eno2, 124989792, Eno1, Eno4), as in step 9 of module M00001.
(3) 2-Phospho-D-glycerate <=> 3-Phospho-D-glycerate. Reaction R01518 (124963588, 124977924, 124984861, Pgam1, Pgam2, 124986309, Bpgm), as in step 8 of module M00001.
(4) 3-Phospho-D-glycerate <=> 3-Phospho-D-glyceroyl phosphate. Reaction R01512 (Pgk1, 124988835, 124988836, 124989546), as in step 7 of module M00001.
(5) 3-Phospho-D-glyceroyl phosphate <=> D-Glyceraldehyde 3-phosphate. Reaction R01061 (124965293, 124968263, Gapdh, 124987466, Gapdhs), as in step 6 of module M00001.
(6) D-Glyceraldehyde 3-phosphate <=> Glycerone phosphate. Reaction R01015 (124963073, Tpi1), as in step 5 of module M00001.
(7) Glycerone phosphate + D-Glyceraldehyde 3-phosphate <=> D-Fructose 1,6-bisphosphate. Reaction R01068 (Aldob, Aldoa, Aldoc), as in step 4 of module M00001.
(8) D-Fructose 1,6-bisphosphate <=> D-Fructose 6-phosphate. D-Fructose 1,6-bisphosphate + H2O <=> D-Fructose 6-phosphate + Orthophosphate (R00762, EC 3.1.3.11). Catalysed by fructose-1,6-bisphosphatase I: Fbp2 (124965552), Fbp1 (124965839).

Glucuronate pathway (uronate pathway) (module M00014, complete in this genome)
(1) UDP-glucose <=> UDP-glucuronate. UDP-glucose + H2O + 2 NAD+ <=> UDP-glucuronate + 2 NADH + 2 H+ (R00286, EC 1.1.1.22). Catalysed by UDPglucose 6-dehydrogenase: 124960670, Ugdh (124994931).
(2) UDP-glucuronate <=> beta-D-Glucuronoside. UDP-glucuronate + ROH <=> UDP + beta-D-Glucuronoside (R01383, EC 2.4.1.17). Catalysed by glucuronosyltransferase: 124979551, 124979722, 124979723, 124979724, 124980284, 124980343, 124981344, 124981346, 124981351, 124994473, 124994571, 124994574, 124994603, 124994803, 124994935.
(3) beta-D-Glucuronoside <=> D-Glucuronate. H2O + beta-D-Glucuronoside <=> D-Glucuronate + Alcohol (R01478, EC 3.2.1.31). Catalysed by beta-glucuronidase: Gusb (124969991); klotho: Kl (124984434).
(4) D-Glucuronate <=> L-Gulonate. L-Gulonate + NADP+ <=> D-Glucuronate + NADPH + H+ (R01481, EC 1.1.1.2). Catalysed by alcohol dehydrogenase (NADP+): Akr1a1 (124967451).
(5) L-Gulonate <=> 3-Dehydro-L-gulonate. L-Gulonate + NAD+ <=> 3-Dehydro-L-gulonate + NADH + H+ (R02640, EC 1.1.1.45). Catalysed by L-gulonate 3-dehydrogenase: 124974061, Cryl1 (124984686).
(6) 3-Dehydro-L-gulonate <=> L-Xylulose. 3-Dehydro-L-gulonate <=> L-Xylulose + CO2 (R01905, EC 4.1.1.34). Catalysed by dehydro-L-gulonate decarboxylase: Bkgd (124958247).
(7) L-Xylulose <=> Xylitol. Xylitol + NADP+ <=> L-Xylulose + NADPH + H+ (R01904, EC 1.1.1.10). Catalysed by L-xylulose reductase: 124980420.
(8) Xylitol <=> D-Xylulose. Xylitol + NAD+ <=> D-Xylulose + NADH + H+ (R01896, EC 1.1.1.14). Catalysed by L-iditol 2-dehydrogenase: Sord (124976388).
